EMBL GEMs Klebsiella aerogenes KCTC 2190: Reactions with no subsystem
Organism: Klebsiella aerogenes KCTC 2190
17 reactions and 19 genes.

- Nicotinamide adenine dinucleotide + 1-Propanol ⇌ H+ + Nicotinamide adenine dinucleotide - reduced + Propanal in the cytosol. Alcohol dehydrogenase (propanol) (EC 1.1.1.202), encoded by YP_004591698.1 or YP_004593905.1.
- 2 S-Adenosyl-L-methionine + Coproporphyrinogen III + 2 Nicotinamide adenine dinucleotide phosphate - reduced + 2 Ferredoxin (oxidized form 4:2) → 2 CO2 + 2 5'-Deoxyadenosine + 2 H+ + 2 L-Methionine + 2 Nicotinamide adenine dinucleotide phosphate + Protoporphyrinogen IX + 2 Ferredoxin (reduced form 4:2) in the cytosol. Oxygen Independent coproporphyrinogen-III oxidase, encoded by YP_004591105.1.
- 0.000215957 10-Formyltetrahydrofolate + 0.497466 L-Alanine + 0.000215957 S-Adenosyl-L-methionine + 0.286451 L-Arginine + 0.233442 L-Asparagine + 0.233442 L-Aspartate + 52.4155 ATP + 0.00504062 Calcium + 0.00504062 Chloride + 0.000557809 Coenzyme A + 9.68419e-05 Co2+ + 0.129292 CTP + 0.000686609 Cu2+ + 0.0886878 L-Cysteine + 0.0253397 DATP + 0.0261638 DCTP + 0.0261638 DGTP + 0.0253397 DTTP + 0.000215957 Flavin adenine dinucleotide oxidized + 0.00650293 Fe2+ + 0.00756142 Fe3+ + 0.254849 L-Glutamine + 0.254849 L-Glutamate + 0.59329 Glycine + 0.208303 GTP + 47.0666 H2O + 0.0917461 L-Histidine + 0.281354 L-Isoleucine + 0.189029 Potassium + 0.436303 L-Leucine + 0.332324 L-Lysine + 0.148832 L-Methionine + 0.00840103 Magnesium + 0.000215957 5,10-Methylenetetrahydrofolate + 0.000669178 Mn2+ + 9.68419e-05 Menaquinol 8 + 0.00177318 Nicotinamide adenine dinucleotide + 0.000432883 Nicotinamide adenine dinucleotide phosphate + 0.179414 L-Phenylalanine + 0.214074 L-Proline + 0.000215957 Pyridoxal 5'-phosphate + 0.000215957 Riboflavin + 0.208977 L-Serine + 0.004201 Sulfate + 0.000215957 5,6,7,8-Tetrahydrofolate + 0.000215957 Thiamine diphosphate + 0.245675 L-Threonine + 0.0550478 L-Tryptophan + 0.133541 L-Tyrosine + 0.0968419 Undecaprenyl-diphospho-N-acetylmuramoyl-(N-acetylglucosamine)-L-ala-D-glu-meso-2,6-diaminopimeloyl-D-ala-D-ala + 0.139553 UTP + 0.409798 L-Valine + 0.000330231 Zinc → 52.2462 ADP + 52.2462 H+ + 52.242 Phosphate + 0.749462 Diphosphate in the cytosol. Biomass reaction, no gene assigned.
- H+ + Nicotinamide adenine dinucleotide phosphate - reduced + Flavodoxin (oxidized) - obsolete → Nicotinamide adenine dinucleotide phosphate + Flavodoxin (reduced) - obsolete in the cytosol. Flavodoxin reductase (NADPH) (EC 1.19.1.1, 1.19.1.), encoded by (YP_004590778.1 and YP_004591496.1) or (YP_004590781.1 and YP_004591389.1) or (YP_004591389.1 and YP_004592091.1) or (YP_004591496.1 and YP_004593000.1).
- Glutaredoxin (oxidized) + 2 Reduced glutathione → Glutaredoxin (reduced) + Oxidized glutathione in the cytosol. Glutaredoxin reductase (EC 1.8.4.2), encoded by YP_004591455.1 or YP_004593162.1 or YP_004593750.1.
- 2 Reduced glutathione + S-Sulfo-L-cysteine ⇌ L-Cysteine + Oxidized glutathione + H+ + Sulfite in the cytosol. SCYSSL, no gene assigned.
- 4-Hydroxy-2-oxopentanoate → Acetaldehyde + Pyruvate in the cytosol. HOPNTAL3 (EC 4.1.3.39), no gene assigned.
- (S)-2-Acetolactate + H+ + Nicotinamide adenine dinucleotide phosphate - reduced → (R)-2,3-Dihydroxy-3-methylbutanoate + Nicotinamide adenine dinucleotide phosphate in the cytosol. Acetohydroxy acid isomeroreductase (EC 1.1.1.86), encoded by YP_004591751.1.
- 3-Oxohexanoyl-CoA + Coenzyme A → Acetyl-CoA + Butanoyl-CoA in the cytosol. 3-ketoacyl-CoA thiolase (EC 2.3.1.9), encoded by YP_004591812.1 or YP_004595106.1.
- 3-Oxooctanoyl-CoA + Coenzyme A → Acetyl-CoA + Hexanoyl-CoA (n-C6:0CoA) in the cytosol. 3-ketoacyl-CoA thiolase (EC 2.3.1.9), encoded by YP_004591812.1 or YP_004595106.1.
- 3-Oxodecanoyl-CoA + Coenzyme A → Acetyl-CoA + Octanoyl-CoA (n-C8:0CoA) in the cytosol. 3-ketoacyl-CoA thiolase (EC 2.3.1.9), encoded by YP_004591812.1 or YP_004595106.1.
- 3-Oxododecanoyl-CoA + Coenzyme A → Acetyl-CoA + Decanoyl-CoA (n-C10:0CoA) in the cytosol. 3-ketoacyl-CoA thiolase (EC 2.3.1.9), encoded by YP_004591812.1 or YP_004595106.1.
- 3-Oxotetradecanoyl-CoA + Coenzyme A → Acetyl-CoA + Dodecanoyl-CoA (n-C12:0CoA) in the cytosol. 3-ketoacyl-CoA thiolase (EC 2.3.1.9), encoded by YP_004591812.1 or YP_004595106.1.
- 3-Oxohexadecanoyl-CoA + Coenzyme A → Acetyl-CoA + Tetradecanoyl-CoA (n-C14:0CoA) in the cytosol. 3-ketoacyl-CoA thiolase (EC 2.3.1.9), encoded by YP_004591812.1 or YP_004595106.1.
- H+ + Nicotinamide adenine dinucleotide - reduced + O2 → Hydrogen peroxide + Nicotinamide adenine dinucleotide in the cytosol. NADH oxidase (EC 1.6.3.3), encoded by YP_004592269.1 and YP_004592609.1.
- H2O + Phosphonate → H2 + Phosphate in the periplasm. Phosphonate hydrogenase (periplasm), encoded by YP_004592667.1.
- D-Fructose → D-Glucose in the cytosol. Xylose isomerase (EC 5.3.1.5), encoded by YP_004591427.1.

Genes: YP_004591698.1, YP_004593905.1, YP_004591105.1, YP_004590778.1, YP_004591496.1, YP_004590781.1, YP_004591389.1, YP_004592091.1, YP_004593000.1, YP_004591455.1, YP_004593162.1, YP_004593750.1, YP_004591751.1, YP_004591812.1, YP_004595106.1, YP_004592269.1, YP_004592609.1, YP_004592667.1, YP_004591427.1